Alanine, aspartate and glutamate metabolism in Rhodopseudomonas palustris CGA009
Subsystem of Rhodopseudomonas_palustris_CGA009_SEED_model (yms-xjtu/gsmmv1), a genome-scale metabolic model of Rhodopseudomonas palustris CGA009. It holds 14 reactions and 14 genes.
The model file names no subsystems; reactions are grouped by the subsystem or pathway that their identifiers have in BiGG, VMH, KEGG or MetaCyc, so a group may be only a fragment of its pathway.

- H2O + O2 + L-Aspartate → NH3 + H2O2 + Oxaloacetate in the cytosol_0. L-Aspartic acid:oxygen oxidoreductase (deaminating) (EC 1.4.3.16, 1.4.3.2), encoded by TX73_RS05395.
- 2-Oxoglutarate + L-Aspartate ⇌ L-Glutamate + Oxaloacetate in the cytosol_0. L-Aspartate:2-oxoglutarate aminotransferase (EC 2.6.1.1), encoded by TX73_RS00540 or TX73_RS01445 or TX73_RS22075.
- ATP + NH3 + L-Glutamate → ADP + Phosphate + L-Glutamine + H+ in the cytosol_0. L-Glutamate:ammonia ligase (ADP-forming) (EC 6.3.1.2), encoded by TX73_RS21485 or TX73_RS05050 or TX73_RS21480 or TX73_RS07150.
- H2O + L-Glutamine → NH3 + L-Glutamate in the cytosol_0. L-Glutamine amidohydrolase (EC 3.5.1.2, 3.5.1.38, 6.3.5.4), encoded by TX73_RS21490.
- NADP + 2 L-Glutamate ⇌ NADPH + 2-Oxoglutarate + L-Glutamine + H+ in the cytosol_0. L-Glutamate:NADP+ oxidoreductase (transaminating) (EC 1.4.1.13), encoded by unknown gene.
- 2-Oxoglutarate + GABA ⇌ L-Glutamate + 4-Oxobutanoate in the cytosol_0. 4-Aminobutanoate:2-oxoglutarate aminotransferase (EC 2.6.1.19), encoded by unknown gene.
- L-Glutamine + D-fructose-6-phosphate ⇌ L-Glutamate + D-Glucosamine phosphate in the cytosol_0. L glutamine D fructose 6 phosphate isomerase deaminating (EC 2.6.1.16), encoded by unknown gene.
- H2O + NAD + 4-Oxobutanoate ⇌ NADH + Succinate + 2 H+ in the cytosol_0. Succinate-semialdehyde:NAD+ oxidoreductase (EC 1.2.1.16, 1.2.1.24), encoded by TX73_RS17605.
- H2O + NADP + 4-Oxobutanoate ⇌ NADPH + Succinate + 2 H+ in the cytosol_0. Succinate-semialdehyde:NADP+ oxidoreductase (EC 1.2.1.16, 1.2.1.79), encoded by unknown gene.
- Pyruvate + L-Glutamine ⇌ L-Alanine + 2-Oxoglutaramate in the cytosol_0. L-Glutamine:pyruvate aminotransferase (EC 2.6.1.15), encoded by TX73_RS11845.
- H2O + O2 + D-Aspartate → NH3 + H2O2 + Oxaloacetate in the cytosol_0. D-Aspartate:oxygen oxidoreductase (deaminating) (EC 1.4.3.1, 1.4.3.15), encoded by TX73_RS18250.
- ATP + L-Aspartate + Citrulline → PPi + AMP + 2 H+ + L-Argininosuccinate in the cytosol_0. L-Citrulline:L-aspartate ligase (AMP-forming) (EC 6.3.4.5), encoded by TX73_RS02035.
- L-Argininosuccinate ⇌ L-Arginine + Fumarate in the cytosol_0. 2 Nomega L argininosuccinate arginine lyase fumarate forming (EC 4.3.2.1), encoded by TX73_RS24250.
- NH3 + L-Aspartate + ATP → AMP + L-Asparagine + PPi + 2 H+ in the cytosol_0. L-Aspartate:ammonia ligase (AMP-forming) (EC 6.3.1.1, 6.3.5.4), encoded by unknown gene.

Genes: TX73_RS05395, TX73_RS24250, TX73_RS17605, TX73_RS21485, TX73_RS05050, TX73_RS21480, TX73_RS07150, TX73_RS18250, TX73_RS21490, TX73_RS00540, TX73_RS01445, TX73_RS22075, TX73_RS02035, TX73_RS11845